# Thiamine metabolism - Streptococcus suis P1/7 (serotype 2)
KEGG pathway ssi00730
Organism: Streptococcus suis P1/7 (serotype 2) (Prokaryotes > Bacteria > Bacilli > Streptococcus)
The steps and any description are KEGG's general ones. This genome's genes are matched to them by orthology.
Class: Metabolism > Metabolism of cofactors and vitamins

Thiamine salvage pathway, HMP/HET => TMP (module M00899, complete in this genome):
1. 5-(2-Hydroxyethyl)-4-methylthiazole => 4-Methyl-5-(2-phosphooxyethyl)thiazole. ATP + 5-(2-Hydroxyethyl)-4-methylthiazole <=> ADP + 4-Methyl-5-(2-phosphooxyethyl)thiazole (R04448, EC 2.7.1.50). Catalysed by hydroxyethylthiazole kinase: thiM (SSU0686).
2. New starting compound: 4-Amino-5-hydroxymethyl-2-methylpyrimidine => 4-Amino-2-methyl-5-(phosphooxymethyl)pyrimidine. ATP + 4-Amino-5-hydroxymethyl-2-methylpyrimidine <=> ADP + 4-Amino-2-methyl-5-(phosphooxymethyl)pyrimidine (R03471, EC 2.7.1.49). Catalysed by hydroxymethylpyrimidine/phosphomethylpyrimidine kinase: thiD (SSU0685).
3. 4-Amino-2-methyl-5-(phosphooxymethyl)pyrimidine => 4-Amino-5-hydroxymethyl-2-methylpyrimidine diphosphate. ATP + 4-Amino-2-methyl-5-(phosphooxymethyl)pyrimidine <=> ADP + 4-Amino-5-hydroxymethyl-2-methylpyrimidine diphosphate (R04509, EC 2.7.4.7). Catalysed by hydroxymethylpyrimidine/phosphomethylpyrimidine kinase: thiD.
4. 4-Amino-5-hydroxymethyl-2-methylpyrimidine diphosphate + 4-Methyl-5-(2-phosphooxyethyl)thiazole => Thiamin monophosphate. 4-Amino-5-hydroxymethyl-2-methylpyrimidine diphosphate + 4-Methyl-5-(2-phosphooxyethyl)thiazole <=> Diphosphate + Thiamin monophosphate (R03223, EC 2.5.1.3). Catalysed by thiamine-phosphate pyrophosphorylase: thiE (SSU0687).

Further reactions:
Adenylyl-[sulfur-carrier protein] => Thiocarboxy-[sulfur-carrier protein]. [Enzyme]-S-sulfanylcysteine + Adenylyl-[sulfur-carrier protein] + Reduced acceptor <=> AMP + Thiocarboxy-[sulfur-carrier protein] + [Enzyme]-cysteine + Acceptor (R07461, EC 2.8.1.4). Catalysed by tRNA uracil 4-sulfurtransferase: thiI (SSU0726).
4-Amino-5-hydroxymethyl-2-methylpyrimidine diphosphate + 2-(2-Carboxy-4-methylthiazol-5-yl)ethyl phosphate => Thiamin monophosphate. 4-Amino-5-hydroxymethyl-2-methylpyrimidine diphosphate + 2-(2-Carboxy-4-methylthiazol-5-yl)ethyl phosphate <=> Thiamin monophosphate + Diphosphate + CO2 (R10712, EC 2.5.1.3). Catalysed by thiamine-phosphate pyrophosphorylase: thiE.
Thiamin monophosphate => Thiamine. Thiamin monophosphate + H2O <=> Thiamine + Orthophosphate (R02135, EC 3.1.3.100). Catalysed by ribosome biogenesis GTPase / thiamine phosphate phosphatase: engC (SSU1786).
Thiamine => Thiamin diphosphate. ATP + Thiamine <=> AMP + Thiamin diphosphate (R00619, EC 2.7.6.2). Catalysed by thiamine pyrophosphokinase: thiN (SSU1784).
Thiamin diphosphate => Thiamin monophosphate. Thiamin diphosphate + H2O <=> Thiamin monophosphate + Orthophosphate (R00615, EC 3.6.1.-). Catalysed by ribosome biogenesis GTPase / thiamine phosphate phosphatase: engC.
Thiamin diphosphate => Thiamin triphosphate. Thiamin diphosphate + ADP <=> Thiamin triphosphate + AMP (R11319, EC 2.7.4.3). Catalysed by adenylate kinase: adk (SSU0094).
[Enzyme]-cysteine + L-Cysteine => [Enzyme]-S-sulfanylcysteine. [Enzyme]-cysteine + L-Cysteine <=> [Enzyme]-S-sulfanylcysteine + L-Alanine (R07460, EC 2.8.1.7). Catalysed by cysteine desulfurase: SSU0725, SSU0919.

Modules complete in this genome:
Thiamine salvage pathway, HMP/HET => TMP (M00899)
